# Biosynthesis of cofactors - Arthrobacter gengyunqii
KEGG pathway ageg01240
Organism: Arthrobacter gengyunqii (Prokaryotes > Bacteria > Actinomycetota > Arthrobacter)
Projected from a reference pathway through KEGG orthologs, so not all of it need apply to this organism.
Class: Pathway map

[Pyrimidine ribonucleotide biosynthesis, UMP => UDP/UTP,CDP/CTP (module M00052, complete in this genome)]
1) UMP <=> UDP. ATP + UMP <=> ADP + UDP (R00158, EC 2.7.4.22). Catalysed by uridylate kinase: pyrH (MUG94_05500).
2) UDP <=> UTP. ATP + UDP <=> ADP + UTP (R00156, EC 2.7.4.6). Catalysed by nucleoside-diphosphate kinase: ndk (MUG94_10695).
3) UTP => CTP. ATP + UTP + Ammonia <=> ADP + Orthophosphate + CTP (R00571, EC 6.3.4.2). Catalysed by CTP synthase: MUG94_06190. Alternatively: ATP + UTP + L-Glutamine + H2O <=> ADP + Orthophosphate + CTP + L-Glutamate (R00573, EC 6.3.4.2). Catalysed by CTP synthase: MUG94_06190.
4) CTP <=> CDP. ATP + CDP <=> ADP + CTP (R00570, EC 2.7.4.6). Catalysed by nucleoside-diphosphate kinase: ndk.

[Coenzyme A biosynthesis, pantothenate => CoA (module M00120, complete in this genome)]
1) Pantothenate => D-4'-Phosphopantothenate. ATP + Pantothenate <=> ADP + D-4'-Phosphopantothenate (R03018, EC 2.7.1.33). Catalysed by type I pantothenate kinase: coaA (MUG94_13600).
2) D-4'-Phosphopantothenate => (R)-4'-Phosphopantothenoyl-L-cysteine. CTP + D-4'-Phosphopantothenate + L-Cysteine <=> CMP + Diphosphate + (R)-4'-Phosphopantothenoyl-L-cysteine (R04231, EC 6.3.2.5). Catalysed by phosphopantothenoylcysteine decarboxylase / phosphopantothenate---cysteine ligase: coaBC (MUG94_09880).
3) (R)-4'-Phosphopantothenoyl-L-cysteine => Pantetheine 4'-phosphate. (R)-4'-Phosphopantothenoyl-L-cysteine <=> Pantetheine 4'-phosphate + CO2 (R03269, EC 4.1.1.36). Catalysed by phosphopantothenoylcysteine decarboxylase / phosphopantothenate---cysteine ligase: coaBC.
4) Pantetheine 4'-phosphate => Dephospho-CoA. ATP + Pantetheine 4'-phosphate <=> Diphosphate + Dephospho-CoA (R03035, EC 2.7.7.3). Catalysed by pantetheine-phosphate adenylyltransferase: coaD (MUG94_11320).
5) Dephospho-CoA => CoA. ATP + Dephospho-CoA <=> ADP + CoA (R00130, EC 2.7.1.24). Catalysed by dephospho-CoA kinase: coaE (MUG94_09210).

[Adenine ribonucleotide biosynthesis, IMP => ADP,ATP (module M00049, complete in this genome)]
1) IMP => N6-(1,2-Dicarboxyethyl)-AMP. GTP + IMP + L-Aspartate <=> GDP + Orthophosphate + N6-(1,2-Dicarboxyethyl)-AMP (R01135, EC 6.3.4.4). Catalysed by adenylosuccinate synthase: MUG94_00850.
2) N6-(1,2-Dicarboxyethyl)-AMP => AMP. N6-(1,2-Dicarboxyethyl)-AMP <=> Fumarate + AMP (R01083, EC 4.3.2.2). Catalysed by adenylosuccinate lyase: purB (MUG94_16550).
3) AMP => ADP. ATP + AMP <=> 2 ADP (R00127, EC 2.7.4.3). Catalysed by adenylate kinase: MUG94_13660.
4) ADP => ATP. ATP + NDP <=> ADP + Nucleoside triphosphate (R00331, EC 2.7.4.6). Catalysed by nucleoside-diphosphate kinase: ndk.

[C1-unit interconversion, prokaryotes (module M00140, complete in this genome)]
1) Tetrahydrofolate => 5,10-Methylenetetrahydrofolate. 5,10-Methylenetetrahydrofolate + Glycine + H2O <=> Tetrahydrofolate + L-Serine (R00945, EC 2.1.2.1). Catalysed by glycine hydroxymethyltransferase: MUG94_04320, MUG94_16360.
2) 5,10-Methylenetetrahydrofolate <=> 5,10-Methenyltetrahydrofolate. 5,10-Methylenetetrahydrofolate + NADP+ <=> 5,10-Methenyltetrahydrofolate + NADPH (R01220, EC 1.5.1.5). Catalysed by methylenetetrahydrofolate dehydrogenase (NADP+) / methenyltetrahydrofolate cyclohydrolase: MUG94_04325.
3) 5,10-Methenyltetrahydrofolate <=> 10-Formyltetrahydrofolate. 5,10-Methenyltetrahydrofolate + H2O <=> 10-Formyltetrahydrofolate + H+ (R01655, EC 3.5.4.9). Catalysed by methylenetetrahydrofolate dehydrogenase (NADP+) / methenyltetrahydrofolate cyclohydrolase: MUG94_04325.
4) 10-Formyltetrahydrofolate => Tetrahydrofolate. Tetrahydrofolate + Formate + ATP <=> ADP + Orthophosphate + 10-Formyltetrahydrofolate (R00943, EC 6.3.4.3). Catalysed by formate--tetrahydrofolate ligase: MUG94_17050.

[Lipoic acid biosynthesis, plants and bacteria, octanoyl-ACP => dihydrolipoyl-E2/H (module M00881, complete in this genome)]
1) Octanoyl-[acp] => [Lipoyl-carrier protein E2]-N6-octanoyl-L-lysine. Octanoyl-[acp] + Lipoyl-carrier protein E2 <=> [Lipoyl-carrier protein E2]-N6-octanoyl-L-lysine + Acyl-carrier protein (R12427, EC 2.3.1.181). Catalysed by lipoyl(octanoyl) transferase: lipB (MUG94_06625).
2) [Lipoyl-carrier protein E2]-N6-octanoyl-L-lysine => Enzyme N6-(dihydrolipoyl)lysine. [Lipoyl-carrier protein E2]-N6-octanoyl-L-lysine + [Fe-S] cluster scaffold protein carrying a [4Fe-4S]2+ cluster + 2 S-Adenosyl-L-methionine + 2 Reduced [2Fe-2S] ferredoxin + 8 H+ <=> Enzyme N6-(dihydrolipoyl)lysine + [Fe-S] cluster scaffold protein + 2 Hydrogen sulfide + 4 Fe2+ + 2 L-Methionine + 2 5'-Deoxyadenosine + 2 Oxidized [2Fe-2S] ferredoxin (R12423, EC 2.8.1.8). Catalysed by lipoyl synthase: lipA (MUG94_06620).
3) From the substrate of step 1: Octanoyl-[acp] => [Glycine cleavage system H]-N6-octanoyl-L-lysine. Octanoyl-[acp] + Glycine cleavage system H <=> [Glycine cleavage system H]-N6-octanoyl-L-lysine + Acyl-carrier protein (R12428, EC 2.3.1.181). Catalysed by lipoyl(octanoyl) transferase: lipB.
4) [Glycine cleavage system H]-N6-octanoyl-L-lysine => Dihydrolipoylprotein. [Glycine cleavage system H]-N6-octanoyl-L-lysine + [Fe-S] cluster scaffold protein carrying a [4Fe-4S]2+ cluster + 2 S-Adenosyl-L-methionine + 2 Reduced [2Fe-2S] ferredoxin + 8 H+ <=> Dihydrolipoylprotein + [Fe-S] cluster scaffold protein + 2 Hydrogen sulfide + 4 Fe2+ + 2 L-Methionine + 2 5'-Deoxyadenosine + 2 Oxidized [2Fe-2S] ferredoxin (R12424, EC 2.8.1.8). Catalysed by lipoyl synthase: lipA.

[Riboflavin biosynthesis, plants and bacteria, GTP => riboflavin/FMN/FAD (module M00125, partly present)]
1) GTP => 2,5-Diamino-6-(5-phospho-D-ribosylamino)pyrimidin-4(3H)-one. GTP + 4 H2O <=> Formate + 2,5-Diamino-6-(5-phospho-D-ribosylamino)pyrimidin-4(3H)-one + 2 Orthophosphate (R00425, EC 3.5.4.25). Catalysed by GTP cyclohydrolase II: ribA (MUG94_07350).
2) 2,5-Diamino-6-(5-phospho-D-ribosylamino)pyrimidin-4(3H)-one => 5-Amino-6-(5'-phosphoribosylamino)uracil. 2,5-Diamino-6-(5-phospho-D-ribosylamino)pyrimidin-4(3H)-one + H2O <=> 5-Amino-6-(5'-phosphoribosylamino)uracil + Ammonia (R03459, EC 3.5.4.26). Catalysed by diaminohydroxyphosphoribosylaminopyrimidine deaminase / 5-amino-6-(5-phosphoribosylamino)uracil reductase: ribD (MUG94_07335).
3) 5-Amino-6-(5'-phosphoribosylamino)uracil => 5-Amino-6-(5'-phospho-D-ribitylamino)uracil. 5-Amino-6-(5'-phospho-D-ribitylamino)uracil + NADP+ <=> 5-Amino-6-(5'-phosphoribosylamino)uracil + NADPH + H+ (R03458, EC 1.1.1.193). Catalysed by diaminohydroxyphosphoribosylaminopyrimidine deaminase / 5-amino-6-(5-phosphoribosylamino)uracil reductase: ribD.
4) 5-Amino-6-(5'-phospho-D-ribitylamino)uracil => 5-Amino-6-(1-D-ribitylamino)uracil. Reaction R07280. No gene is listed for this step.
5) New starting compound: D-Ribulose 5-phosphate => L-3,4-Dihydroxybutan-2-one 4-phosphate. D-Ribulose 5-phosphate <=> L-3,4-Dihydroxybutan-2-one 4-phosphate + Formate (R07281, EC 4.1.99.12). Catalysed by 3,4-dihydroxy 2-butanone 4-phosphate synthase: ribB (MUG94_07345).
6) 5-Amino-6-(1-D-ribitylamino)uracil + L-3,4-Dihydroxybutan-2-one 4-phosphate => 6,7-Dimethyl-8-(D-ribityl)lumazine. 5-Amino-6-(1-D-ribitylamino)uracil + L-3,4-Dihydroxybutan-2-one 4-phosphate <=> 6,7-Dimethyl-8-(D-ribityl)lumazine + 2 H2O + Orthophosphate (R04457, EC 2.5.1.78). Catalysed by 6,7-dimethyl-8-ribityllumazine synthase: ribH (MUG94_07355).
7) 6,7-Dimethyl-8-(D-ribityl)lumazine => Riboflavin. 2 6,7-Dimethyl-8-(D-ribityl)lumazine <=> Riboflavin + 5-Amino-6-(1-D-ribitylamino)uracil (R00066, EC 2.5.1.9). Catalysed by riboflavin synthase: MUG94_07340.
8) Riboflavin => FMN. ATP + Riboflavin <=> ADP + FMN (R00549, EC 2.7.1.26). Catalysed by riboflavin kinase / FMN adenylyltransferase: MUG94_05740.
9) FMN => FAD. ATP + FMN <=> Diphosphate + FAD (R00161, EC 2.7.7.2). Catalysed by riboflavin kinase / FMN adenylyltransferase: MUG94_05740.

[Heme biosynthesis, plants and bacteria, glutamate => heme (module M00121, partly present)]
1) L-Glutamate => L-Glutamyl-tRNA(Glu). tRNA(Glu) + L-Glutamate + ATP <=> L-Glutamyl-tRNA(Glu) + Diphosphate + AMP (R05578, EC 6.1.1.17). Catalysed by glutamyl-tRNA synthetase: gluQRS (MUG94_03020), gltX (MUG94_11500).
2) L-Glutamyl-tRNA(Glu) => (S)-4-Amino-5-oxopentanoate. L-Glutamyl-tRNA(Glu) + NADPH + H+ <=> (S)-4-Amino-5-oxopentanoate + tRNA(Glu) + NADP+ (R04109, EC 1.2.1.70). Catalysed by glutamyl-tRNA reductase: MUG94_12940.
3) (S)-4-Amino-5-oxopentanoate => 5-Aminolevulinate. 5-Aminolevulinate <=> (S)-4-Amino-5-oxopentanoate (R02272, EC 5.4.3.8). Catalysed by glutamate-1-semialdehyde 2,1-aminomutase: hemL (MUG94_12900).
4) 5-Aminolevulinate => Porphobilinogen. 2 5-Aminolevulinate <=> Porphobilinogen + 2 H2O (R00036, EC 4.2.1.24). Catalysed by porphobilinogen synthase: hemB (MUG94_12905).
5) Porphobilinogen => Hydroxymethylbilane. 4 Porphobilinogen + H2O <=> Hydroxymethylbilane + 4 Ammonia (R00084, EC 2.5.1.61). Catalysed by hydroxymethylbilane synthase: hemC (MUG94_12915).
6) Hydroxymethylbilane => Uroporphyrinogen III. Reaction R03165. No gene is listed for this step.
7) Uroporphyrinogen III => Coproporphyrinogen III. Uroporphyrinogen III <=> Coproporphyrinogen III + 4 CO2 (R03197, EC 4.1.1.37). Catalysed by uroporphyrinogen decarboxylase: hemE (MUG94_12935).
8) Coproporphyrinogen III => Protoporphyrinogen IX. Reaction R03220 or R06895. No gene is listed for this step.
9) Protoporphyrinogen IX => Protoporphyrin. Protoporphyrinogen IX + 3 Oxygen <=> Protoporphyrin + 3 Hydrogen peroxide (R03222, EC 1.3.3.4). Catalysed by protoporphyrinogen/coproporphyrinogen III oxidase: hemG (MUG94_12930).
10) Protoporphyrin => Heme. Protoporphyrin + Fe2+ <=> Heme + 2 H+ (R00310, EC 4.98.1.1). Catalysed by protoporphyrin/coproporphyrin ferrochelatase: MUG94_12920.

[Heme biosynthesis, bacteria, glutamyl-tRNA => coproporphyrin III => heme (module M00926, partly present)]
1) L-Glutamyl-tRNA(Glu) => (S)-4-Amino-5-oxopentanoate. Reaction R04109 (MUG94_12940), as in step 2 of module M00121.
2) (S)-4-Amino-5-oxopentanoate => 5-Aminolevulinate. Reaction R02272 (hemL), as in step 3 of module M00121.
3) 5-Aminolevulinate => Porphobilinogen. Reaction R00036 (hemB), as in step 4 of module M00121.
4) Porphobilinogen => Hydroxymethylbilane. Reaction R00084 (hemC), as in step 5 of module M00121.
5) Hydroxymethylbilane => Uroporphyrinogen III. Reaction R03165. No gene is listed for this step.
6) Uroporphyrinogen III => Coproporphyrinogen III. Reaction R03197 (hemE), as in step 7 of module M00121.
7) Coproporphyrinogen III => Coproporphyrin III. Coproporphyrinogen III + 3 Oxygen <=> Coproporphyrin III + 3 Hydrogen peroxide (R04178, EC 1.3.3.15). Catalysed by protoporphyrinogen/coproporphyrinogen III oxidase: hemG.
8) Coproporphyrin III => Fe-coproporphyrin III. Fe-coproporphyrin III + 2 H+ <=> Coproporphyrin III + Fe2+ (R11329, EC 4.99.1.9). Catalysed by protoporphyrin/coproporphyrin ferrochelatase: MUG94_12920.
9) Fe-coproporphyrin III => Heme. Fe-coproporphyrin III + 2 Hydrogen peroxide <=> Heme + 2 CO2 + 4 H2O (R11522, EC 1.3.98.5). Catalysed by hydrogen peroxide-dependent heme synthase: MUG94_12925.

[Menaquinone biosynthesis, chorismate (+ polyprenyl-PP) => menaquinol (module M00116, partly present)]
1) Chorismate <=> Isochorismate (R01717, EC 5.4.4.2). Catalysed by menaquinone-specific isochorismate synthase: MUG94_14380.
2) Isochorismate => 2-Succinyl-5-enolpyruvyl-6-hydroxy-3-cyclohexene-1-carboxylate. Isochorismate + 2-Oxoglutarate <=> 2-Succinyl-5-enolpyruvyl-6-hydroxy-3-cyclohexene-1-carboxylate + CO2 (R08165, EC 2.2.1.9). Catalysed by 2-succinyl-5-enolpyruvyl-6-hydroxy-3-cyclohexene-1-carboxylate synthase: menD (MUG94_14405).
3) 2-Succinyl-5-enolpyruvyl-6-hydroxy-3-cyclohexene-1-carboxylate => (1R,6R)-6-Hydroxy-2-succinylcyclohexa-2,4-diene-1-carboxylate. Reaction R08166. No gene is listed for this step.
4) (1R,6R)-6-Hydroxy-2-succinylcyclohexa-2,4-diene-1-carboxylate => 2-Succinylbenzoate. 2-Succinylbenzoate + H2O <=> (1R,6R)-6-Hydroxy-2-succinylcyclohexa-2,4-diene-1-carboxylate (R04031, EC 4.2.1.113). Catalysed by o-succinylbenzoate synthase: MUG94_14515.
5) 2-Succinylbenzoate => 2-Succinylbenzoyl-CoA. ATP + 2-Succinylbenzoate + CoA <=> AMP + Diphosphate + 2-Succinylbenzoyl-CoA (R04030, EC 6.2.1.26). Catalysed by o-succinylbenzoate---CoA ligase: MUG94_14765.
6) 2-Succinylbenzoyl-CoA => 1,4-Dihydroxy-2-naphthoyl-CoA. 2-Succinylbenzoyl-CoA <=> 1,4-Dihydroxy-2-naphthoyl-CoA + H2O (R07263, EC 4.1.3.36). Catalysed by naphthoate synthase: MUG94_14760.
7) 1,4-Dihydroxy-2-naphthoyl-CoA => 1,4-Dihydroxy-2-naphthoate. Reaction R07262. No gene is listed for this step.
8) 1,4-Dihydroxy-2-naphthoate + all-trans-Polyprenyl diphosphate => Demethylmenaquinol. all-trans-Polyprenyl diphosphate + 1,4-Dihydroxy-2-naphthoate <=> Demethylmenaquinol + Diphosphate + CO2 (R10757, EC 2.5.1.74). Catalysed by 1,4-dihydroxy-2-naphthoate polyprenyltransferase: MUG94_14770.
9) Demethylmenaquinol => Menaquinol. Demethylmenaquinol + S-Adenosyl-L-methionine <=> Menaquinol + S-Adenosyl-L-homocysteine (R09736, EC 2.1.1.163). Catalysed by demethylmenaquinone methyltransferase / 2-methoxy-6-polyprenyl-1,4-benzoquinol methylase: MUG94_14375.

[De novo pyrimidine biosynthesis, glutamine (+ PRPP) => UMP (module M00051, partly present)]
1) L-Glutamine => Carbamoyl phosphate. 2 ATP + L-Glutamine + HCO3- + H2O <=> 2 ADP + Orthophosphate + L-Glutamate + Carbamoyl phosphate (R00575, EC 6.3.5.5). Catalysed by carbamoyl-phosphate synthase large subunit: carB (MUG94_09905); carbamoyl-phosphate synthase small subunit: carA (MUG94_09910).
2) Carbamoyl phosphate => N-Carbamoyl-L-aspartate. Carbamoyl phosphate + L-Aspartate <=> Orthophosphate + N-Carbamoyl-L-aspartate (R01397, EC 2.1.3.2). Catalysed by aspartate carbamoyltransferase catalytic subunit: MUG94_09925.
3) N-Carbamoyl-L-aspartate => (S)-Dihydroorotate. (S)-Dihydroorotate + H2O <=> N-Carbamoyl-L-aspartate (R01993, EC 3.5.2.3). Catalysed by dihydroorotase: MUG94_09920.
4) (S)-Dihydroorotate => Orotate. (S)-Dihydroorotate + Quinone <=> Orotate + Hydroquinone (R01868, EC 1.3.5.2). Catalysed by dihydroorotate dehydrogenase: MUG94_09610.
5) Orotate + 5-Phospho-alpha-D-ribose 1-diphosphate => Orotidine 5'-phosphate. Orotidine 5'-phosphate + Diphosphate <=> Orotate + 5-Phospho-alpha-D-ribose 1-diphosphate (R01870, EC 2.4.2.10). Catalysed by orotate phosphoribosyltransferase: pyrE (MUG94_00800).
6) Orotidine 5'-phosphate => UMP. Orotidine 5'-phosphate <=> UMP + CO2 (R00965, EC 4.1.1.23). Catalysed by orotidine-5'-phosphate decarboxylase: pyrF (MUG94_09900).

[NAD biosynthesis, tryptophan => quinolinate => NAD (module M00912, partly present)]
1) L-Tryptophan => L-Formylkynurenine. L-Tryptophan + Oxygen <=> L-Formylkynurenine (R00678, EC 1.13.11.11). Catalysed by tryptophan 2,3-dioxygenase: kynA (MUG94_15300).
2) L-Formylkynurenine => L-Kynurenine. Reaction R01959. No gene is listed for this step.
3) L-Kynurenine => 3-Hydroxy-L-kynurenine. Reaction R01960. No gene is listed for this step.
4) 3-Hydroxy-L-kynurenine => 3-Hydroxyanthranilate. 3-Hydroxy-L-kynurenine + H2O <=> 3-Hydroxyanthranilate + L-Alanine (R02668, EC 3.7.1.3). Catalysed by kynureninase: MUG94_08830.
5) 3-Hydroxyanthranilate => 2-Amino-3-carboxymuconate semialdehyde. Reaction R02665. No gene is listed for this step.
6) 2-Amino-3-carboxymuconate semialdehyde => Quinolinate. Quinolinate + H2O <=> 2-Amino-3-carboxymuconate semialdehyde (R04293). Non-enzymatic.
7) Quinolinate => Nicotinate D-ribonucleotide. Nicotinate D-ribonucleotide + Diphosphate + CO2 <=> Quinolinate + 5-Phospho-alpha-D-ribose 1-diphosphate (R03348, EC 2.4.2.19). Catalysed by nicotinate-nucleotide pyrophosphorylase (carboxylating): nadC (MUG94_11850).
8) Nicotinate D-ribonucleotide => Deamino-NAD+. ATP + Nicotinate D-ribonucleotide <=> Diphosphate + Deamino-NAD+ (R03005, EC 2.7.7.18). Catalysed by nicotinate-nucleotide adenylyltransferase: nadD (MUG94_10635).
9) Deamino-NAD+ => NAD+. ATP + Deamino-NAD+ + Ammonia <=> AMP + Diphosphate + NAD+ (R00189, EC 6.3.1.5). Catalysed by NAD+ synthase: nadE (MUG94_00795).

[Molybdenum cofactor biosynthesis, GTP => molybdenum cofactor (module M00880, partly present)]
1) GTP => (8S)-3',8-Cyclo-7,8-dihydroguanosine 5'-triphosphate. GTP + S-Adenosyl-L-methionine + Reduced acceptor <=> (8S)-3',8-Cyclo-7,8-dihydroguanosine 5'-triphosphate + 5'-Deoxyadenosine + L-Methionine + Acceptor (R09394, EC 4.1.99.22). Catalysed by GTP 3',8-cyclase: moaA (MUG94_05765).
2) (8S)-3',8-Cyclo-7,8-dihydroguanosine 5'-triphosphate => Precursor Z. (8S)-3',8-Cyclo-7,8-dihydroguanosine 5'-triphosphate + H2O <=> Precursor Z + Diphosphate (R11372, EC 4.6.1.17). Catalysed by cyclic pyranopterin monophosphate synthase: moaC (MUG94_05790).
3) Precursor Z => Molybdopterin. Precursor Z + 2 Thiocarboxy-[sulfur-carrier protein] <=> Molybdopterin + 2 Sulfur-carrier protein (R09395, EC 2.8.1.12). Catalysed by molybdopterin synthase catalytic subunit: MUG94_05800.
4) Molybdopterin => Adenylated molybdopterin. Reaction R09726. No gene is listed for this step.
5) Adenylated molybdopterin => Molybdoenzyme molybdenum cofactor. Adenylated molybdopterin + Molybdate <=> Molybdoenzyme molybdenum cofactor + AMP + H2O (R09735, EC 2.10.1.1). Catalysed by molybdopterin molybdotransferase: MUG94_02550, MUG94_05785.

[Pantothenate biosynthesis, valine/L-aspartate => pantothenate (module M00119, partly present)]
1) L-Valine <=> 3-Methyl-2-oxobutanoic acid. L-Valine + 2-Oxoglutarate <=> 3-Methyl-2-oxobutanoic acid + L-Glutamate (R01214, EC 2.6.1.42). Catalysed by branched-chain amino acid aminotransferase: MUG94_11540.
2) 3-Methyl-2-oxobutanoic acid => 2-Dehydropantoate. 5,10-Methylenetetrahydrofolate + 3-Methyl-2-oxobutanoic acid + H2O <=> Tetrahydrofolate + 2-Dehydropantoate (R01226, EC 2.1.2.11). Catalysed by 3-methyl-2-oxobutanoate hydroxymethyltransferase: panB (MUG94_06570).
3) 2-Dehydropantoate => (R)-Pantoate. Reaction R02472. No gene is listed for this step.
4) New starting compound: L-Aspartate => beta-Alanine. Reaction R00489. No gene is listed for this step.
5) (R)-Pantoate + beta-Alanine => Pantothenate. ATP + (R)-Pantoate + beta-Alanine <=> AMP + Diphosphate + Pantothenate (R02473, EC 6.3.2.1). Catalysed by pantoate--beta-alanine ligase: panC (MUG94_00475).

[Further reactions]
* Malonyl-[acp] methyl ester => 3-Ketoglutaryl-[acp] methyl ester. Malonyl-[acp] methyl ester + Malonyl-[acyl-carrier protein] <=> 3-Ketoglutaryl-[acp] methyl ester + CO2 + Acyl-carrier protein (R10115, EC 2.3.1.179). Catalysed by 3-oxoacyl-[acyl-carrier-protein] synthase II: fabF (MUG94_11040).
* 3-Ketoglutaryl-[acp] methyl ester => 3-Hydroxyglutaryl-[acp] methyl ester. 3-Ketoglutaryl-[acp] methyl ester + NADPH + H+ <=> 3-Hydroxyglutaryl-[acp] methyl ester + NADP+ (R10116, EC 1.1.1.100). Catalysed by 3-oxoacyl-[acyl-carrier protein] reductase: MUG94_01290, MUG94_08840, MUG94_08940, MUG94_09480, fabG (MUG94_12270).
* Glutaryl-[acp] methyl ester => 3-Ketopimeloyl-[acp] methyl ester. Glutaryl-[acp] methyl ester + Malonyl-[acyl-carrier protein] <=> 3-Ketopimeloyl-[acp] methyl ester + CO2 + Acyl-carrier protein (R10119, EC 2.3.1.179). Catalysed by 3-oxoacyl-[acyl-carrier-protein] synthase II: fabF.
* 3-Ketopimeloyl-[acp] methyl ester => 3-Hydroxypimeloyl-[acp] methyl ester. 3-Ketopimeloyl-[acp] methyl ester + NADPH + H+ <=> 3-Hydroxypimeloyl-[acp] methyl ester + NADP+ (R10120, EC 1.1.1.100). Catalysed by 3-oxoacyl-[acyl-carrier protein] reductase: MUG94_01290, MUG94_08840, MUG94_08940, MUG94_09480, fabG.
* Thiamin monophosphate => Thiamin diphosphate. ATP + Thiamin monophosphate <=> ADP + Thiamin diphosphate (R00617, EC 2.7.4.16). Catalysed by thiamine-monophosphate kinase: MUG94_11470.
* 2-Methoxy-6-all-trans-polyprenyl-1,4-benzoquinol => 5-Methoxy-2-methyl-3-(all-trans-polyprenyl)benzene-1,4-diol. S-Adenosyl-L-methionine + 2-Methoxy-6-all-trans-polyprenyl-1,4-benzoquinol <=> S-Adenosyl-L-homocysteine + 5-Methoxy-2-methyl-3-(all-trans-polyprenyl)benzene-1,4-diol (R09737, EC 2.1.1.201). Catalysed by demethylmenaquinone methyltransferase / 2-methoxy-6-polyprenyl-1,4-benzoquinol methylase: MUG94_14375.
* D-Fructose 6-phosphate => D-Mannose 6-phosphate. D-Mannose 6-phosphate <=> D-Fructose 6-phosphate (R00772, EC 5.3.1.8). Catalysed by mannose-6-phosphate isomerase: manA (MUG94_04670), MUG94_07720.
* 7,8-Dihydroneopterin => 6-(Hydroxymethyl)-7,8-dihydropterin. 7,8-Dihydroneopterin <=> Glycolaldehyde + 6-(Hydroxymethyl)-7,8-dihydropterin (R03504, EC 4.1.2.25). Catalysed by 7,8-dihydroneopterin aldolase/epimerase/oxygenase: folB (MUG94_00445).
* 6-(Hydroxymethyl)-7,8-dihydropterin => Dihydropteroate. 6-(Hydroxymethyl)-7,8-dihydropterin + 4-Aminobenzoate <=> Dihydropteroate + H2O (R03066, EC 2.5.1.15). Catalysed by dihydropteroate synthase: folP (MUG94_00440).
* 6-Hydroxymethyl-7,8-dihydropterin diphosphate => Dihydropteroate. 6-Hydroxymethyl-7,8-dihydropterin diphosphate + 4-Aminobenzoate <=> Diphosphate + Dihydropteroate (R03067, EC 2.5.1.15). Catalysed by dihydropteroate synthase: folP.
* Dihydropteroate => Dihydrofolate. ATP + Dihydropteroate + L-Glutamate <=> ADP + Orthophosphate + Dihydrofolate (R02237, EC 6.3.2.12, 6.3.2.17). Catalysed by dihydrofolate synthase / folylpolyglutamate synthase: MUG94_10705.
* Dihydrofolate <=> Tetrahydrofolate. Tetrahydrofolate + NAD+ <=> Dihydrofolate + NADH + H+ (R00936, EC 1.5.1.3). Catalysed by dihydrofolate reductase: MUG94_13995.
* Dihydrofolate <=> Tetrahydrofolate. Tetrahydrofolate + NADP+ <=> Dihydrofolate + NADPH + H+ (R00939, EC 1.5.1.3). Catalysed by dihydrofolate reductase: MUG94_13995.
* D-Glucose 1-phosphate => UDP-glucose. UTP + D-Glucose 1-phosphate <=> Diphosphate + UDP-glucose (R00289, EC 2.7.7.9). Catalysed by UTP--glucose-1-phosphate uridylyltransferase: galU (MUG94_13385).
* UDP-glucose => UDP-glucuronate. UDP-glucose + H2O + 2 NAD+ <=> UDP-glucuronate + 2 NADH + 2 H+ (R00286, EC 1.1.1.22). Catalysed by UDPglucose 6-dehydrogenase: MUG94_11485.
* L-Gulonate => L-Gulono-1,4-lactone. L-Gulono-1,4-lactone + H2O <=> L-Gulonate (R02933, EC 3.1.1.17). Catalysed by gluconolactonase: MUG94_16005.
* 2-Oxo-3-hydroxy-4-phosphobutanoate <=> O-Phospho-4-hydroxy-L-threonine. O-Phospho-4-hydroxy-L-threonine + 2-Oxoglutarate <=> 2-Oxo-3-hydroxy-4-phosphobutanoate + L-Glutamate (R05085, EC 2.6.1.52). Catalysed by phosphoserine aminotransferase: serC (MUG94_02510).
* Pyridoxine phosphate => Pyridoxal phosphate. Pyridoxine phosphate + Oxygen <=> Hydrogen peroxide + Pyridoxal phosphate (R00278, EC 1.4.3.5). Catalysed by pyridoxamine 5'-phosphate oxidase: MUG94_06105.
* 3-Sulfopyruvate => Sulfoacetaldehyde. 3-Sulfopyruvate <=> Sulfoacetaldehyde + CO2 (R05774, EC 4.1.1.79). Catalysed by sulfopyruvate decarboxylase subunit alpha: MUG94_11690.
* Iminoaspartate => Quinolinate. Quinolinate + 2 H2O + Orthophosphate <=> Iminoaspartate + Glycerone phosphate (R04292, EC 2.5.1.72). Catalysed by quinolinate synthase: nadA (MUG94_11855).
* 3-Aminopropanal => beta-Alanine. 3-Aminopropanal + NAD+ + H2O <=> beta-Alanine + NADH + H+ (R00904, EC 1.2.1.3). Catalysed by aldehyde dehydrogenase (NAD+): MUG94_00340, MUG94_09430, MUG94_11680.
* D-Ribose 5-phosphate + D-Glyceraldehyde 3-phosphate + L-Glutamine => Pyridoxal phosphate. D-Ribose 5-phosphate + D-Glyceraldehyde 3-phosphate + L-Glutamine <=> Pyridoxal phosphate + L-Glutamate + 3 H2O + Orthophosphate (R10089, EC 4.3.3.6). Catalysed by pyridoxal 5'-phosphate synthase pdxS subunit: pdxS (MUG94_10150); pyridoxal 5'-phosphate synthase pdxT subunit: pdxT (MUG94_10115).
* Chorismate => 4-Amino-4-deoxychorismate. Chorismate + L-Glutamine <=> 4-Amino-4-deoxychorismate + L-Glutamate (R01716, EC 2.6.1.85). Catalysed by para-aminobenzoate synthetase component II: MUG94_00095; para-aminobenzoate synthetase: MUG94_15225.
* 4-Amino-4-deoxychorismate => 4-Aminobenzoate. 4-Amino-4-deoxychorismate <=> 4-Aminobenzoate + Pyruvate (R05553, EC 4.1.3.38). Catalysed by 4-amino-4-deoxychorismate lyase: MUG94_15235.
* Phylloquinone => Phylloquinol. Phylloquinone + NADH + H+ <=> Phylloquinol + NAD+ (R03816, EC 1.6.5.2). Catalysed by NAD(P)H dehydrogenase (quinone): MUG94_06940.
* Heme => Heme O. Heme + H2O + trans,trans-Farnesyl diphosphate <=> Heme O + Diphosphate (R07411, EC 2.5.1.141). Catalysed by heme o synthase: MUG94_09050.
* Heme O => Heme A. Heme O + H2O + 2 Acceptor <=> Heme A + 2 Reduced acceptor (R07412, EC 1.17.99.9). Catalysed by heme a synthase: MUG94_09045.
* GTP => 7,8-Dihydroneopterin 3'-triphosphate. GTP + H2O <=> 7,8-Dihydroneopterin 3'-triphosphate + Formate (R00424, EC 3.5.4.16). Catalysed by GTP cyclohydrolase IA: folE (MUG94_00435).
* Menaquinone => Menaquinol. Menaquinone + H+ + NADH <=> Menaquinol + NAD+ (R02964, EC 1.6.5.2). Catalysed by NAD(P)H dehydrogenase (quinone): MUG94_06940.
* NAD+ => NADP+. ATP + NAD+ <=> ADP + NADP+ (R00104, EC 2.7.1.23). Catalysed by NAD+ kinase: MUG94_06180.
* Dihydrofolate <=> Folate. Dihydrofolate + NAD+ <=> Folate + NADH + H+ (R02235, EC 1.5.1.3). Catalysed by dihydrofolate reductase: MUG94_13995.
* Folate => Tetrahydrofolate. Tetrahydrofolate + 2 NAD+ <=> Folate + 2 NADH + 2 H+ (R00937, EC 1.5.1.3). Catalysed by dihydrofolate reductase: MUG94_13995.
* Tetrahydrofolate <=> THF-L-glutamate. ATP + Tetrahydrofolate + L-Glutamate <=> ADP + Orthophosphate + THF-L-glutamate (R00942, EC 6.3.2.17). Catalysed by dihydrofolate synthase / folylpolyglutamate synthase: MUG94_10705.
* Folate => Tetrahydrofolate. Tetrahydrofolate + 2 NADP+ <=> Folate + 2 NADPH + 2 H+ (R00940, EC 1.5.1.3). Catalysed by dihydrofolate reductase: MUG94_13995.
* Dihydrofolate <=> Folate. Dihydrofolate + NADP+ <=> Folate + NADPH + H+ (R02236, EC 1.5.1.3). Catalysed by dihydrofolate reductase: MUG94_13995.
* Enzyme N6-(dihydrolipoyl)lysine <=> Enzyme N6-(lipoyl)lysine. Enzyme N6-(dihydrolipoyl)lysine + NAD+ <=> Enzyme N6-(lipoyl)lysine + NADH + H+ (R07618, EC 1.8.1.4). Catalysed by dihydrolipoyl dehydrogenase: lpdA (MUG94_06710), lpdA (MUG94_09365).
* Pyridoxal <=> Pyridoxal phosphate. ATP + Pyridoxal <=> ADP + Pyridoxal phosphate (R00174, EC 2.7.1.35). Catalysed by pyridoxine kinase: MUG94_01495.
* L-Methionine => S-Adenosyl-L-methionine. Orthophosphate + Diphosphate + S-Adenosyl-L-methionine <=> ATP + L-Methionine + H2O (R00177, EC 2.5.1.6). Catalysed by S-adenosylmethionine synthetase: metK (MUG94_09875).
* Nicotinamide => Nicotinate. Nicotinamide + H2O <=> Nicotinate + Ammonia (R01268, EC 3.5.1.19). Catalysed by nicotinamidase/pyrazinamidase: MUG94_11995.
* Nicotinate => Nicotinate D-ribonucleotide. Nicotinate D-ribonucleotide + Diphosphate + ADP + Orthophosphate <=> Nicotinate + 5-Phospho-alpha-D-ribose 1-diphosphate + ATP + H2O + H+ (R01724, EC 6.3.4.21). Catalysed by nicotinate phosphoribosyltransferase: MUG94_11990.
* Pyridoxine <=> Pyridoxine phosphate. ATP + Pyridoxine <=> ADP + Pyridoxine phosphate (R01909, EC 2.7.1.35). Catalysed by pyridoxine kinase: MUG94_01495.
* L-Cysteine => [Enzyme]-S-sulfanylcysteine. [Enzyme]-cysteine + L-Cysteine <=> [Enzyme]-S-sulfanylcysteine + L-Alanine (R07460, EC 2.8.1.7). Catalysed by cysteine desulfurase: MUG94_11845, MUG94_12720.
* Octanoic acid => [Lipoyl-carrier protein E2]-N6-octanoyl-L-lysine. ATP + Octanoic acid + Lipoyl-carrier protein E2 <=> [Lipoyl-carrier protein E2]-N6-octanoyl-L-lysine + AMP + Diphosphate (R12429, EC 6.3.1.20). Catalysed by lipoate---protein ligase: MUG94_08900.
* 7,8-Dihydrobiopterin => Tetrahydrobiopterin. Tetrahydrobiopterin + NADP+ <=> 7,8-Dihydrobiopterin + NADPH + H+ (R11765, EC 1.5.1.3). Catalysed by dihydrofolate reductase: MUG94_13995.
* THF-polyglutamate <=> THF-polyglutamate. ATP + THF-polyglutamate(n) + L-Glutamate <=> ADP + Orthophosphate + THF-polyglutamate(n+1) (R04241, EC 6.3.2.17). Catalysed by dihydrofolate synthase / folylpolyglutamate synthase: MUG94_10705.

[Other genes on the map]
* folK (MUG94_00450): 2-amino-4-hydroxy-6-hydroxymethyldihydropteridine diphosphokinase [K00950; EC 2.7.6.3]

[Modules complete in this genome]
* Adenine ribonucleotide biosynthesis, IMP => ADP,ATP (M00049)
* Pyrimidine ribonucleotide biosynthesis, UMP => UDP/UTP,CDP/CTP (M00052)
* C1-unit interconversion, prokaryotes (M00140)
* Coenzyme A biosynthesis, pantothenate => CoA (M00120)
* Lipoic acid biosynthesis, plants and bacteria, octanoyl-ACP => dihydrolipoyl-E2/H (M00881)
* Pyridoxal phosphate biosynthesis, R5P + glyceraldehyde-3P + glutamine => pyridoxal-P (M00916)
